One subsystem of AGORA2 Helicobacter pylori Hp H 28, a genome-scale metabolic model of Helicobacter pylori Hp H 28, version 2.01: 7 reactions and 13 genes.
Reactions are grouped by the subsystem they have in other AGORA2 strains.

1. Acetyl-CoA:carbon-dioxide ligase (ADP-forming), EC 6.4.1.2
   Acetyl-CoA + Carboxybiotin-carboxyl-carrier protein → Holocarboxylase (biotin covalent bound to Lys residue of apoC) + Malonyl-CoA  (cytoplasm)
   Genes: AYS28_RS03245 and AYS28_RS06130
   MetaNetX MNXR48676

2. Acyl-CoA hydrolase
   Acyl coenzyme A + H2O ⇌ R total + CoA + 2 H+  (cytoplasm)
   Genes: AYS28_RS05825

3. (R)-Acetoin racemase
   (R)-Acetoin ⇌ (S)-Acetoin  (cytoplasm)
   Genes: AYS28_RS00090 or WP_000861446.1

4. (S)-alpha-hydroxyglutarate dehydrogenase
   NAD+ + (S)-2-Hydroxyglutarate ⇌ 2-Oxoglutarate + H+ + NADH  (cytoplasm)
   Genes: AYS28_RS00970 or WP_000285054.1

5. alcohol dehydrogenase (glycerol), EC 1.1.1.1
   D-Glyceraldehyde + H+ + NADH ⇌ Glycerol + NAD+  (cytoplasm)
   Genes: AYS28_RS06480
   MetaNetX MNXR68334

6. Pyruvate-flavodoxin oxidoreductase (EC 1.2.7.-), EC 1.2.7.1
   Acetyl-CoA + CO2 + Reduced ferredoxin ⇌ CoA + Oxidized ferredoxin + H+ + Pyruvate  (cytoplasm)
   Genes: AYS28_RS06500 or AYS28_RS06515 or AYS28_RS06510 or AYS28_RS06505
   MetaNetX MNXR84837

7. 2-aceto-2-hydroxybutanoate synthase, EC 2.2.1.6
   2-Oxobutanoate + H+ + Pyruvate → (S)-2-Aceto-2-hydroxybutanoate + CO2  (cytoplasm)
   Genes: WP_000751319.1
   MetaNetX MNXR76182

Subsystem: Pyruvate metabolism